One subsystem of AGORA2 Klebsiella pneumoniae UHKPC 52, a genome-scale metabolic model of Klebsiella pneumoniae UHKPC 52, version 2.01: 22 reactions and 22 genes.
Reactions are grouped by the subsystem they have in other AGORA2 strains.

1. oxidoreductase, EC 1.14.13.-
   2-Octaprenyl-3-methyl-6-methoxy-1,4-benzoquinone + Nicotinamide adenine dinucleotide phosphate - reduced + O2 -> Water + Nicotinamide adenine dinucleotide phosphate + 2-Octaprenyl-3-methyl-5-hydroxy-6-methoxy-1,4-benzoquinone  (cytoplasm)
   Genes: WP_002894733.1 or Y974_RS03010
   MetaNetX MNXR60025

2. 3-demethylubiquinone-9 3-o-methyltransferase, EC 2.1.1.64
   S-Adenosyl-L-methionine + 2-Octaprenyl-3-methyl-5-hydroxy-6-methoxy-1,4-benzoquinone <-> S-Adenosyl-L-homocysteine + Ubiquinone-8  (cytoplasm)
   Genes: Y974_RS17985
   MetaNetX MNXR85363

3. Chorismate pyruvate lyase, EC 4.1.3.40
   chorismate -> 4-hydroxybenzoate + Pyruvate  (cytoplasm)
   Genes: Y974_RS09010 or WP_002884807.1
   MetaNetX MNXR1161

4. Hydroxybenzoate octaprenyltransferase, EC 2.5.1.39
   4-hydroxybenzoate + all-trans-Octaprenyl diphosphate -> 3-Octaprenyl-4-hydroxybenzoate + Diphosphate  (cytoplasm)
   Genes: Y974_RS09005
   MetaNetX MNXR55621

5. Octaprenyl-hydroxybenzoate decarboxylase, EC 4.1.1.-
   3-Octaprenyl-4-hydroxybenzoate + proton -> 2-Octaprenylphenol + Carbon dioxide  (cytoplasm)
   Genes: Y974_RS09455 or Y974_RS15850 or Y974_RS17695
   MetaNetX MNXR3978

6. R04987, EC 1.14.13.-
   2-Octaprenylphenol + proton + Nicotinamide adenine dinucleotide phosphate - reduced + O2 -> 2-Octaprenyl-6-hydroxyphenol + Water + Nicotinamide adenine dinucleotide phosphate  (cytoplasm)
   Genes: Y974_RS09485
   MetaNetX MNXR15867

7. 2-octaprenyl-6-hydroxyphenol methylase, EC 2.1.1.222, 2.1.1.64
   2-Octaprenyl-6-hydroxyphenol + S-Adenosyl-L-methionine -> 2-Octaprenyl-6-methoxyphenol + S-Adenosyl-L-homocysteine + proton  (cytoplasm)
   Genes: Y974_RS17985
   MetaNetX MNXR3953

8. 2-octaprenyl-6-methoxyphenol hydroxylase, EC 1.14.13.-
   2-Octaprenyl-6-methoxyphenol + O2 -> 2-Octaprenyl-6-methoxy-1,4-benzoquinone + Water  (cytoplasm)
   Genes: Y974_RS14700
   MetaNetX MNXR80794

9. 2-octaprenyl-6-methoxyphenol hydroxylase (anaerobic), EC 1.14.13.-
   2-Octaprenyl-6-methoxyphenol + 2 ATP + 3 Water + Nicotinamide adenine dinucleotide -> 2-Octaprenyl-6-methoxy-1,4-benzoquinol + 2 ADP + 3 proton + Nicotinamide adenine dinucleotide - reduced + 2 hydrogenphosphate  (cytoplasm)

10. 2-Octaprenyl-6-methoxy-benzoquinol methylase, EC 2.1.1.201
   2-Octaprenyl-6-methoxy-1,4-benzoquinol + S-Adenosyl-L-methionine -> 2-Octaprenyl-3-methyl-6-methoxy- 1,4-benzoquinol + S-Adenosyl-L-homocysteine + proton  (cytoplasm)
   MetaNetX MNXR69584

11. 2-Octaprenyl-3-methyl-6-methoxy-1,4-benzoquinol hydroxylase (anaerobic), EC 1.14.13.-
   2-Octaprenyl-3-methyl-6-methoxy- 1,4-benzoquinol + 2 ATP + 3 Water + Nicotinamide adenine dinucleotide -> 2-Octaprenyl-3-methyl-5-hydroxy-6-methoxy-1,4-benzoquinol + 2 ADP + 3 proton + Nicotinamide adenine dinucleotide - reduced + 2 hydrogenphosphate  (cytoplasm)
   MetaNetX MNXR69587

12. 3-Dimethylubiquinonol 3-methyltransferase, EC 2.1.1.64
   2-Octaprenyl-3-methyl-5-hydroxy-6-methoxy-1,4-benzoquinol + S-Adenosyl-L-methionine -> S-Adenosyl-L-homocysteine + proton + Ubiquinol-8  (cytoplasm)
   MetaNetX MNXR1632

13. 2-Octaprenylphenol hydroxylase (anaerobic)
   2-Octaprenylphenol + 2 ATP + 3 Water + Nicotinamide adenine dinucleotide -> 2-Octaprenyl-6-hydroxyphenol + 2 ADP + 3 proton + Nicotinamide adenine dinucleotide - reduced + 2 hydrogenphosphate  (cytoplasm)
   MetaNetX MNXR3981

14. isochorismate synthase, EC 5.4.99.6
   chorismate <-> Isochorismate  (cytoplasm)
   Genes: WP_004151108.1 or Y974_RS17880 or Y974_RS03400 or WP_002893882.1 or Y974_RS17880 or Y974_RS17880 or WP_002893882.1
   MetaNetX MNXR3070

15. 2-succinyl-5-enolpyruvyl-6-hydroxy-3-cyclohexene-1-carboxylic-acid synthase, EC 2.2.1.9
   2-Oxoglutarate + proton + Isochorismate -> 2-Succinyl-5-enolpyruvyl-6-hydroxy-3-cyclohexene-1-carboxylate + Carbon dioxide  (cytoplasm)
   Genes: Y974_RS17885
   MetaNetX MNXR57284

16. 2-succinyl-6-hydroxy-2,4-cyclohexadiene-1-carboxylate synthase, EC 4.2.99.20
   2-Succinyl-5-enolpyruvyl-6-hydroxy-3-cyclohexene-1-carboxylate -> 2-Succinyl-6-hydroxy-2,4-cyclohexadiene-1-carboxylate + Pyruvate  (cytoplasm)
   Genes: Y974_RS17890 or WP_002913100.1
   MetaNetX MNXR57288

17. O-succinylbenzoate-CoA synthase, EC 4.2.1.-
   2-Succinyl-6-hydroxy-2,4-cyclohexadiene-1-carboxylate -> Water + o-Succinylbenzoate  (cytoplasm)
   Genes: WP_004151109.1 or Y974_RS17900
   MetaNetX MNXR4945

18. o-succinylbenzoate-CoA ligase, EC 6.2.1.26
   ATP + Coenzyme A + o-Succinylbenzoate -> AMP + Diphosphate + O-Succinylbenzoyl-CoA  (cytoplasm)
   Genes: Y974_RS17905
   MetaNetX MNXR4944

19. 1,4-dihydroxy-2-naphthoyl-CoA synthase
   proton + O-Succinylbenzoyl-CoA -> 1,4-Dihydroxy-2-naphthoyl-CoA + Water  (cytoplasm)
   Genes: Y974_RS17895

20. naphthoate synthase, EC 4.1.3.36
   O-Succinylbenzoyl-CoA -> Coenzyme A + 1,4-Dihydroxy-2-naphthoate  (cytoplasm)
   Genes: Y974_RS17895
   MetaNetX MNXR3857

21. 1,4-dihydroxy-2-naphthoate octaprenyltransferase, EC 2.5.1.74
   1,4-Dihydroxy-2-naphthoate + proton + all-trans-Octaprenyl diphosphate -> 2-Demethylmenaquinol 8 + Carbon dioxide + Diphosphate  (cytoplasm)
   MetaNetX MNXR55224

22. S-adenosylmethione:2-demthylmenaquinole methyltransferase (menaquinone 8), EC 2.1.1.163
   2-Demethylmenaquinol 8 + S-Adenosyl-L-methionine -> S-Adenosyl-L-homocysteine + proton + Menaquinol 8  (cytoplasm)
   MetaNetX MNXR710

Subsystem: Ubiquinone and other terpenoid-quinone biosynthesis